One subsystem of LF_bin_28_pep (JianfengLiu1/Biohydrogen_GEMs_iMeta), a genome-scale metabolic model of an organism or community that the file does not name: 12 reactions and 7 genes.
The model file names no subsystems; reactions are grouped by the subsystem or pathway that their identifiers have in BiGG, VMH, KEGG or MetaCyc, so a group may be only a fragment of its pathway.

1. Glucose 6 phosphate isomerase, EC 5.1.3.15, 5.3.1.9
   D-Glucose 6-phosphate <=> Beta D glucose 6 phosphate  (cytosol)
   Genes: LF_bin_28_GM000256

2. Ribose-5-phosphate isomerase, EC 5.3.1.6
   Alpha-D-Ribose 5-phosphate <=> D-Ribulose 5-phosphate  (cytosol)
   Genes: LF_bin_28_GM001273

3. Ribulose 5-phosphate 3-epimerase, EC 5.1.3.1
   D-Ribulose 5-phosphate <=> D-Xylulose 5-phosphate  (cytosol)
   Genes: LF_bin_28_GM000272

4. Transketolase, EC 2.2.1.1
   Alpha-D-Ribose 5-phosphate + D-Xylulose 5-phosphate <=> Glyceraldehyde 3-phosphate + Sedoheptulose 7-phosphate  (cytosol)
   Genes: LF_bin_28_GM000073

5. Transaldolase, EC 2.2.1.2
   Glyceraldehyde 3-phosphate + Sedoheptulose 7-phosphate <=> D-Erythrose 4-phosphate + D-Fructose 6-phosphate  (cytosol)
   Genes: LF_bin_28_GM000725

6. Sedoheptulose 1,7-bisphosphate D-glyceraldehyde-3-phosphate-lyase, EC 4.1.2.13
   Sedoheptulose 1,7-bisphosphate <=> Dihydroxyacetone phosphate + D-Erythrose 4-phosphate  (cytosol)
   Genes: LF_bin_28_GM000890

7. Transketolase, EC 2.2.1.1
   D-Erythrose 4-phosphate + D-Xylulose 5-phosphate <=> D-Fructose 6-phosphate + Glyceraldehyde 3-phosphate  (cytosol)
   Genes: LF_bin_28_GM000073

8. Phosphofructokinase (s7p), EC 2.7.1.11
   ATP + Sedoheptulose 7-phosphate => ADP + H+ + Sedoheptulose 1,7-bisphosphate  (cytosol)
   Genes: LF_bin_28_GM000551

9. Glucose 6-Phosphate Dehydrogenase
   3 D-Glucose 6-phosphate + 3 NADP+ => 3 6-phospho-D-glucono-1,5-lactone + 3 H+ + 3 NADPH  (cytosol)

10. 6-Phosphogluconolactonase
   3 6-phospho-D-glucono-1,5-lactone + 3 H2O => 3 6-Phospho-D-gluconate + 3 H+  (cytosol)

11. Phosphogluconate Dehydrogenase
   3 6-Phospho-D-gluconate + 3 NADP+ => 3 CO2 + 3 NADPH + 3 D-Ribulose 5-phosphate  (cytosol)

12. Phosphogluconate dehydrogenase, EC 1.1.1.351, 1.1.1.44
   6-Phospho-D-gluconate + NADP+ => CO2 + NADPH + D-Ribulose 5-phosphate  (cytosol)

Subsystem: Pentose phosphate pathway